Cardiolipin Biosynthesis CL(12:0/a-21:0/22:0/24:0) (SMP0619456)

Organism: Rattus norvegicus
Category: Metabolite Pathway / Metabolic
Propagated by homology from SMP0192581

Description:
Cardiolipin (CL) is an important component of the inner mitochondrial membrane where it constitutes about 20% of the total lipid composition. It is essential for the optimal function of numerous enzymes that are involved in mitochondrial energy metabolism (Wikipedia). Cardiolipin biosynthesis occurs mainly in the mitochondria, but there also exists an alternative synthesis route for CDP-diacylglycerol that takes place in the endoplasmic reticulum. This second route may supplement this pathway. All membrane-localized enzymes are coloured dark green in the image. First, dihydroxyacetone phosphate (or glycerone phosphate) from glycolysis is used by the cytosolic enzyme glycerol-3-phosphate dehydrogenase [NAD(+)] to synthesize sn-glycerol 3-phosphate. Second, the mitochondrial outer membrane enzyme glycerol-3-phosphate acyltransferase esterifies an acyl-group to the sn-1 position of sn-glycerol 3-phosphate to form 1-acyl-sn-glycerol 3-phosphate (lysophosphatidic acid or LPA). Third, the enzyme 1-acyl-sn-glycerol-3-phosphate acyltransferase converts LPA into phosphatidic acid (PA or 1,2-diacyl-sn-glycerol 3-phosphate) by esterifying an acyl-group to the sn-2 position of the glycerol backbone. PA is then transferred to the inner mitochondrial membrane to continue cardiolipin synthesis. Fourth, magnesium-dependent phosphatidate cytidylyltransferase catalyzes the conversion of PA into CDP-diacylglycerol. Fifth, CDP-diacylglycerol--glycerol-3-phosphate 3-phosphatidyltransferase synthesizes phosphatidylglycerophosphate (PGP). Sixth, phosphatidylglycerophosphatase and protein-tyrosine phosphatase dephosphorylates PGP to form phosphatidylglycerol (PG). Last, cardiolipin synthase catalyzes the synthesis of cardiolipin by transferring a phosphatidyl group from a second CDP-diacylglycerol to PG. It requires a divalent metal cation cofactor.

References:
PMID 15057822, PMID 22673903, PMID 15489334, PMID 15632090